A KEGG organism pathway
Organism: Corynebacterium renale (Prokaryotes > Bacteria > Actinomycetota > Corynebacterium) (part 5 of 5)
The steps and any description are KEGG's general ones. This genome's genes are matched to them by orthology.

## Further reactions
- 2-Polyprenyl-6-methoxy-1,4-benzoquinone <=> 2-Polyprenyl-3-methyl-6-methoxy-1,4-benzoquinone. 2-Polyprenyl-6-methoxy-1,4-benzoquinone + S-Adenosyl-L-methionine <=> 2-Polyprenyl-3-methyl-6-methoxy-1,4-benzoquinone + S-Adenosyl-L-homocysteine (R08774). Catalysed by demethylmenaquinone methyltransferase / 2-methoxy-6-polyprenyl-1,4-benzoquinol methylase: ubiE.
- Links Ubiquinol and Ubiquinone. 2 Ubiquinol + Oxygen + 4 H+ <=> 2 Ubiquinone + 2 H2O + 4 H+ (R11325, EC 7.1.1.7). Catalysed by cytochrome bd ubiquinol oxidase subunit I: cydA (NCTC7448_01672); cytochrome bd ubiquinol oxidase subunit II: cydB (NCTC7448_01671).
- meso-2,6-Diaminoheptanedioate <=> UDP-N-acetylmuramoyl-L-alanyl-gamma-D-glutamyl-meso-2,6-diaminopimelate. ATP + UDP-N-acetylmuramoyl-L-alanyl-D-glutamate + meso-2,6-Diaminoheptanedioate <=> ADP + Orthophosphate + UDP-N-acetylmuramoyl-L-alanyl-gamma-D-glutamyl-meso-2,6-diaminopimelate (R02788, EC 6.3.2.13). Catalysed by UDP-N-acetylmuramoyl-L-alanyl-D-glutamate--2,6-diaminopimelate ligase: murE (NCTC7448_00014).
- UDP-N-acetylmuramoyl-L-alanyl-gamma-D-glutamyl-meso-2,6-diaminopimelate <=> UDP-N-acetylmuramoyl-L-alanyl-D-glutamyl-6-carboxy-L-lysyl-D-alanyl-D-alanine. ATP + UDP-N-acetylmuramoyl-L-alanyl-gamma-D-glutamyl-meso-2,6-diaminopimelate + D-Alanyl-D-alanine <=> ADP + Orthophosphate + UDP-N-acetylmuramoyl-L-alanyl-D-glutamyl-6-carboxy-L-lysyl-D-alanyl-D-alanine (R04617, EC 6.3.2.10). Catalysed by UDP-N-acetylmuramoyl-tripeptide--D-alanyl-D-alanine ligase: MurF (NCTC7448_00013).
- UDP-N-acetylmuramoyl-L-alanyl-D-glutamyl-6-carboxy-L-lysyl-D-alanyl-D-alanine <=> Undecaprenyl-diphospho-N-acetylmuramoyl-L-alanyl-D-glutamyl-meso-2,6-diaminopimeloyl-D-alanyl-D-alanine. UDP-N-acetylmuramoyl-L-alanyl-D-glutamyl-6-carboxy-L-lysyl-D-alanyl-D-alanine + di-trans,poly-cis-Undecaprenyl phosphate <=> UMP + Undecaprenyl-diphospho-N-acetylmuramoyl-L-alanyl-D-glutamyl-meso-2,6-diaminopimeloyl-D-alanyl-D-alanine (R05630, EC 2.7.8.13). Catalysed by phospho-N-acetylmuramoyl-pentapeptide-transferase: mraY (NCTC7448_00012).
- Undecaprenyl-diphospho-N-acetylmuramoyl-L-alanyl-D-glutamyl-meso-2,6-diaminopimeloyl-D-alanyl-D-alanine <=> Undecaprenyl-diphospho-N-acetylmuramoyl-(N-acetylglucosamine)-L-alanyl-D-glutamyl-meso-2,6-diaminopimeloyl-D-alanyl-D-alanine. Undecaprenyl-diphospho-N-acetylmuramoyl-L-alanyl-D-glutamyl-meso-2,6-diaminopimeloyl-D-alanyl-D-alanine + UDP-N-acetyl-alpha-D-glucosamine <=> Undecaprenyl-diphospho-N-acetylmuramoyl-(N-acetylglucosamine)-L-alanyl-D-glutamyl-meso-2,6-diaminopimeloyl-D-alanyl-D-alanine + UDP (R05032, EC 2.4.1.227). Catalysed by UDP-N-acetylglucosamine--N-acetylmuramyl-(pentapeptide) pyrophosphoryl-undecaprenol N-acetylglucosamine transferase: murG (NCTC7448_00009).
- Sucrose <=> D-Glucose + D-Fructose. Sucrose + H2O <=> D-Fructose + D-Glucose (R00801, EC 3.2.1.26). Catalysed by beta-fructofuranosidase: sacA (NCTC7448_01654).
- UDP-glucose <=> alpha,alpha'-Trehalose 6-phosphate. UDP-glucose + alpha-D-Glucose 6-phosphate <=> UDP + alpha,alpha'-Trehalose 6-phosphate (R02737, EC 2.4.1.15). Catalysed by trehalose 6-phosphate synthase: otsA (NCTC7448_00419).
- alpha,alpha'-Trehalose 6-phosphate <=> alpha,alpha-Trehalose. alpha,alpha'-Trehalose 6-phosphate + H2O <=> alpha,alpha-Trehalose + Orthophosphate (R02778, EC 3.1.3.12). Catalysed by trehalose 6-phosphate phosphatase: otsB (NCTC7448_00422).
- Cellobiose <=> D-Glucose. Cellobiose + H2O <=> 2 D-Glucose (R00306, EC 3.2.1.21). Catalysed by beta-glucosidase: bglX.
- Cellodextrin <=> Cellobiose. Cellodextrin + (n-2) H2O <=> (n-2) D-Glucose + Cellobiose (R02887, EC 3.2.1.21). Catalysed by beta-glucosidase: bglX.
- beta-D-Glucoside <=> D-Glucose. beta-D-Glucoside + H2O <=> D-Glucose + ROH (R03527, EC 3.2.1.21). Catalysed by beta-glucosidase: bglX.
- O-Succinyl-L-homoserine <=> 2-Oxobutanoate. O-Succinyl-L-homoserine + H2O <=> 2-Oxobutanoate + Succinate + Ammonia (R00999, EC 2.5.1.48). Catalysed by cystathionine gamma-synthase: metB.
- O-Succinyl-L-homoserine <=> L-Homocysteine. O-Succinyl-L-homoserine + Hydrogen sulfide <=> L-Homocysteine + Succinate (R01288, EC 2.5.1.48). Catalysed by cystathionine gamma-synthase: metB.
- (Indol-3-yl)acetamide <=> Indole-3-acetate. (Indol-3-yl)acetamide + H2O <=> Indole-3-acetate + Ammonia (R03096, EC 3.5.1.4). Catalysed by amidase: amiC, amdA.
- 3-Hydroxyanthranilate <=> Cinnavalininate. 2 3-Hydroxyanthranilate + 4 Oxygen <=> Cinnavalininate + 2 Superoxide + 2 Hydrogen peroxide + 2 H+ (R02670, EC 1.11.1.6). Catalysed by catalase: katA (NCTC7448_00989).
- Nicotinate D-ribonucleotide <=> Nicotinate. Nicotinate D-ribonucleotide + Diphosphate + ADP + Orthophosphate <=> Nicotinate + 5-Phospho-alpha-D-ribose 1-diphosphate + ATP + H2O + H+ (R01724, EC 6.3.4.21). Catalysed by nicotinate phosphoribosyltransferase: pncB2 (NCTC7448_00327).
- Nicotinate <=> Nicotinamide. Nicotinamide + H2O <=> Nicotinate + Ammonia (R01268, EC 3.5.1.19). Catalysed by nicotinamidase/pyrazinamidase: pncA (NCTC7448_00308).
- Nicotinate D-ribonucleotide <=> Deamino-NAD+. Deamino-NAD+ + H2O <=> AMP + Nicotinate D-ribonucleotide (R03004, EC 3.6.1.22). Catalysed by NAD+ diphosphatase: nudC (NCTC7448_01412).
- Nicotinate D-ribonucleotide <=> Nicotinate D-ribonucleoside. Nicotinate D-ribonucleotide + H2O <=> Nicotinate D-ribonucleoside + Orthophosphate (R03346, EC 3.1.3.5). Catalysed by 5'-nucleotidase: yhcR; 5'-nucleotidase: NagD.
- Nicotinate D-ribonucleoside <=> Nicotinate. Nicotinate D-ribonucleoside + Orthophosphate <=> Nicotinate + alpha-D-Ribose 1-phosphate + H+ (R02295, EC 2.4.2.1). Catalysed by purine-nucleoside phosphorylase: deoD.
- NAD+ <=> NADP+. ATP + NAD+ <=> ADP + NADP+ (R00104, EC 2.7.1.23). Catalysed by NAD+ kinase: ppnK (NCTC7448_01859).
- NAD+ <=> Nicotinamide. NAD+ + Histone N6-acetyl-L-lysine + H2O <=> Nicotinamide + Histone-L-lysine + O-Acetyl-ADP-ribose + H+ (R10633, EC 2.3.1.286). Catalysed by NAD-dependent protein deacetylase/lipoamidase: cobB (NCTC7448_00891).
- NAD+ <=> Nicotinamide. NAD+ + Protein N6-acetyl-L-lysine + H2O <=> Nicotinamide + Protein lysine + O-Acetyl-ADP-ribose + H+ (R10634, EC 2.3.1.286). Catalysed by NAD-dependent protein deacetylase/lipoamidase: cobB.
- dGDP <=> dGTP. dGTP + Pyruvate <=> dGDP + Phosphoenolpyruvate (R01858, EC 2.7.1.40). Catalysed by pyruvate kinase: pyk.
- dGDP <=> dGMP. ATP + dGMP <=> ADP + dGDP (R02090, EC 2.7.4.8). Catalysed by guanylate kinase: gmk.
- dCDP <=> dCMP. ATP + dCMP <=> ADP + dCDP (R01665, EC 2.7.4.25). Catalysed by CMP/dCMP kinase: cmk.
- L-Alanine <=> D-Alanine (R00401, EC 5.1.1.1). Catalysed by alanine racemase: alr (NCTC7448_01291).
- 2,3-Dihydroxytoluene <=> 2-Hydroxy-6-keto-2,4-heptadienoate. 2,3-Dihydroxytoluene + Oxygen <=> 2-Hydroxy-6-keto-2,4-heptadienoate (R04089, EC 1.13.11.2). Catalysed by catechol 2,3-dioxygenase: catE.
- Formate <=> CO2. Formate + NAD+ <=> H+ + CO2 + NADH (R00519, EC 1.17.1.9). Catalysed by formate dehydrogenase major subunit: fdhA (NCTC7448_01623), fdnG (NCTC7448_01625); formate dehydrogenase iron-sulfur subunit: fdnH (NCTC7448_01626).
- 4-Guanidinobutanamide <=> 4-Guanidinobutanoate. 4-Guanidinobutanamide + H2O <=> 4-Guanidinobutanoate + Ammonia (R03180, EC 3.5.1.4). Catalysed by amidase: amiC, amdA.
- Indole <=> L-Tryptophan. L-Serine + Indole <=> L-Tryptophan + H2O (R00674, EC 4.2.1.20). Catalysed by tryptophan synthase alpha chain: trpA; tryptophan synthase beta chain: trpB.
- Pyridoxamine phosphate <=> Pyridoxamine. ATP + Pyridoxamine <=> ADP + Pyridoxamine phosphate (R02493, EC 2.7.1.35). Catalysed by pyridoxine kinase: pdxY.
- D-Gluconic acid <=> 6-Phospho-D-gluconate. ATP + D-Gluconic acid <=> ADP + 6-Phospho-D-gluconate (R01737, EC 2.7.1.12). Catalysed by gluconokinase: gntK (NCTC7448_00307); gluconokinase: lsrK (NCTC7448_00742).
- O-Phospho-L-serine <=> L-Cysteine. O-Phospho-L-serine + Hydrogen sulfide <=> L-Cysteine + Orthophosphate (R07274, EC 2.5.1.47). Catalysed by cysteine synthase: cysK1.
- dTTP <=> dTMP. dTTP + H2O <=> dTMP + Diphosphate (R11323, EC 3.6.1.-). Catalysed by nucleoside triphosphate pyrophosphatase: maf.
- Thymidine <=> dTMP. dTMP + H2O <=> Thymidine + Orthophosphate (R01569, EC 3.1.3.5). Catalysed by 5'-nucleotidase: yhcR; 5'-nucleotidase: NagD.
- Biotin <=> Biotinyl-5'-AMP. ATP + Biotin <=> Diphosphate + Biotinyl-5'-AMP (R01074, EC 6.3.4.15). Catalysed by BirA family transcriptional regulator, biotin operon repressor / biotin---[acetyl-CoA-carboxylase] ligase: birA (NCTC7448_01366).
- Biotinyl-5'-AMP <=> Holo-[carboxylase]. Biotinyl-5'-AMP + Apo-[carboxylase] <=> AMP + Holo-[carboxylase] (R05145, EC 6.3.4.15). Catalysed by BirA family transcriptional regulator, biotin operon repressor / biotin---[acetyl-CoA-carboxylase] ligase: birA.
- Urea <=> HCO3-. Urea + 2 H2O <=> HCO3- + 2 Ammonia (R13420, EC 3.5.1.5). Catalysed by urease subunit alpha: ureC (NCTC7448_00560); urease subunit beta: ureB (NCTC7448_00561); urease subunit gamma: ureA (NCTC7448_00562).
- HCO3- <=> CO2. HCO3- + H+ <=> CO2 + H2O (R10092, EC 4.2.1.1). Catalysed by carbonic anhydrase: bca (NCTC7448_00439); carbonic anhydrase: cah (NCTC7448_01793).
- Tetrahydrobiopterin <=> 7,8-Dihydrobiopterin. Tetrahydrobiopterin + NADP+ <=> 7,8-Dihydrobiopterin + NADPH + H+ (R11765, EC 1.5.1.3). Catalysed by dihydrofolate reductase: folA.
- Naringenin <=> Naringenin 7-O-beta-D-glucoside. Naringenin 7-O-beta-D-glucoside + H2O <=> Naringenin + beta-D-Glucose (R13081, EC 3.2.1.21). Catalysed by beta-glucosidase: bglX.
- (2R)-3-Sulfolactate <=> 3-Sulfopyruvate. (2R)-3-Sulfolactate + NADP+ <=> 3-Sulfopyruvate + NADPH + H+ (R07137, EC 1.1.1.338). Catalysed by (2R)-3-sulfolactate dehydrogenase (NADP+): allD (NCTC7448_00063).
- (S)-4-Hydroxymandelonitrile <=> Dhurrin. Dhurrin + H2O <=> (S)-4-Hydroxymandelonitrile + beta-D-Glucose (R10035, EC 3.2.1.21). Catalysed by beta-glucosidase: bglX.
- Reduced FMN <=> FMN. Reduced FMN + NADP+ <=> FMN + NADPH + H+ (R05706, EC 1.5.1.38). Catalysed by FMN reductase: ssuE.
- 5-Oxoproline <=> L-Glutamate. ATP + 5-Oxoproline + 2 H2O <=> ADP + Orthophosphate + L-Glutamate (R00251, EC 3.5.2.9). Catalysed by 5-oxoprolinase (ATP-hydrolysing) subunit A: NCTC7448_01551.
- Propanoate <=> Propanoyl phosphate. ATP + Propanoate <=> ADP + Propanoyl phosphate (R01353, EC 2.7.2.1). Catalysed by acetate kinase: ackA.
- D-Tagatose 6-phosphate <=> D-Tagatose 1,6-bisphosphate. D-Tagatose 6-phosphate + ATP <=> D-Tagatose 1,6-bisphosphate + ADP (R03236, EC 2.7.1.11). Catalysed by ATP-dependent phosphofructokinase / diphosphate-dependent phosphofructokinase: pfkA.
- myo-Inositol 4-phosphate <=> myo-Inositol. myo-Inositol 4-phosphate + H2O <=> myo-Inositol + Orthophosphate (R01186, EC 3.1.3.25). Catalysed by myo-inositol-1(or 4)-monophosphatase: suhB_2, impA.
- 3'-Phosphoadenylyl sulfate <=> Adenylyl sulfate. 3'-Phosphoadenylyl sulfate + H2O <=> Adenylyl sulfate + Orthophosphate (R00508, EC 3.1.3.7). Catalysed by 3'(2'), 5'-bisphosphate nucleotidase: cysQ (NCTC7448_01482); bifunctional oligoribonuclease and PAP phosphatase NrnA: nrnA (NCTC7448_02121).
- UDP-L-arabinose <=> UDP-L-arabinofuranose (R09009, EC 5.4.99.9). Catalysed by UDP-galactopyranose mutase: glf.
- Raffinose <=> Melibiose. Raffinose + H2O <=> Melibiose + D-Fructose (R02410, EC 3.2.1.26). Catalysed by beta-fructofuranosidase: sacA.
- Stachyose <=> D-Gal alpha 1->6D-Gal alpha 1->6D-Glucose. Stachyose + H2O <=> D-Gal alpha 1->6D-Gal alpha 1->6D-Glucose + D-Fructose (R03635, EC 3.2.1.26). Catalysed by beta-fructofuranosidase: sacA.
- sn-Glycerol 3-phosphate <=> Glycerol. sn-Glycerol 3-phosphate + H2O <=> Glycerol + Orthophosphate (R00841, EC 3.1.3.21). Catalysed by glycerol-1-phosphatase: nagD (NCTC7448_01856).
- sn-Glycerol 3-phosphate <=> Glycerone phosphate. sn-Glycerol 3-phosphate + NAD+ <=> Glycerone phosphate + NADH + H+ (R00842, EC 1.1.1.94). Catalysed by glycerol-3-phosphate dehydrogenase (NAD(P)+): gpsA (NCTC7448_01801).
- sn-Glycerol 3-phosphate <=> Glycerone phosphate. sn-Glycerol 3-phosphate + NADP+ <=> Glycerone phosphate + NADPH + H+ (R00844, EC 1.1.1.94). Catalysed by glycerol-3-phosphate dehydrogenase (NAD(P)+): gpsA.
- CDP-diacylglycerol <=> Phosphatidylglycerophosphate. CDP-diacylglycerol + sn-Glycerol 3-phosphate <=> CMP + Phosphatidylglycerophosphate (R01801, EC 2.7.8.5). Catalysed by CDP-diacylglycerol---glycerol-3-phosphate 3-phosphatidyltransferase: pgsA2 (NCTC7448_02104).
- Cardiolipin <=> Phosphatidylglycerol. 2 Phosphatidylglycerol <=> Cardiolipin + Glycerol (R07390, EC 2.7.8.-). Catalysed by cardiolipin synthase A/B: cls (NCTC7448_00480).
- D-Glucose 6-phosphate <=> D-Glucose. ATP + D-Glucose <=> ADP + D-Glucose 6-phosphate (R00299, EC 2.7.1.2). Catalysed by glucokinase: glk.
- D-Glucose 6-phosphate <=> D-Fructose 6-phosphate (R00771, EC 5.3.1.9). Catalysed by glucose-6-phosphate isomerase: pgi.
- Cys-Gly <=> Glycine + L-Cysteine. Cys-Gly + H2O <=> L-Cysteine + Glycine (R00899, EC 3.4.11.1, 3.4.11.2). Catalysed by leucyl aminopeptidase: pepA (NCTC7448_00048); aminopeptidase N: pepN (NCTC7448_00252).
- R-S-Cysteinylglycine <=> S-Substituted L-cysteine. R-S-Cysteinylglycine + H2O <=> S-Substituted L-cysteine + Glycine (R04951, EC 3.4.11.1, 3.4.11.2). Catalysed by leucyl aminopeptidase: pepA; aminopeptidase N: pepN.
- Nitroalkane <=> Nitrite. Ethylnitronate + Oxygen + Reduced FMN <=> Acetaldehyde + Nitrite + FMN + H2O (R00025, EC 1.13.12.16). Catalysed by nitronate monooxygenase: NCTC7448_01559.
- (R,R)-Tartaric acid <=> Oxaloacetate. (R,R)-Tartaric acid <=> Oxaloacetate + H2O (R00339, EC 4.2.1.32). Catalysed by L(+)-tartrate dehydratase alpha subunit: ttdA (NCTC7448_00235); L(+)-tartrate dehydratase beta subunit: ttdB (NCTC7448_00236).
- L-Asparagine <=> L-Aspartate. L-Asparagine + H2O <=> L-Aspartate + Ammonia (R00485, EC 3.5.1.1). Catalysed by L-asparaginase: ansA (NCTC7448_02228).
- L-Asparagine <=> L-Aspartate. ATP + L-Aspartate + L-Glutamine + H2O <=> AMP + Diphosphate + L-Asparagine + L-Glutamate (R00578, EC 6.3.5.4). Catalysed by asparagine synthase (glutamine-hydrolysing): ltsA (NCTC7448_00043).
- ITP <=> IMP. ITP + H2O <=> IMP + Diphosphate (R00720, EC 3.6.1.66). Catalysed by XTP/dITP diphosphohydrolase: rdgB.
- ITP <=> IDP. ATP + IDP <=> ADP + ITP (R00722, EC 2.7.4.6). Catalysed by nucleoside-diphosphate kinase: ndk.
- Dolichyl phosphate D-mannose <=> GDP-mannose + Dolichyl phosphate. GDP-mannose + Dolichyl phosphate <=> GDP + Dolichyl phosphate D-mannose (R01009, EC 2.4.1.83). Catalysed by dolichol-phosphate mannosyltransferase: ppm1 (NCTC7448_01898).
- D-Ribose <=> D-Ribose 5-phosphate. ATP + D-Ribose <=> ADP + D-Ribose 5-phosphate (R01051, EC 2.7.1.15). Catalysed by ribokinase: RbsK2 (NCTC7448_00154).
- O-Acetyl-L-homoserine <=> L-Homocysteine. O-Acetyl-L-homoserine + Hydrogen sulfide <=> L-Homocysteine + Acetate (R01287, EC 2.5.1.49). Catalysed by O-acetylhomoserine (thiol)-lyase: metZ.
- Deoxycytidine <=> dCMP. dCMP + H2O <=> Deoxycytidine + Orthophosphate (R01664, EC 3.1.3.5). Catalysed by 5'-nucleotidase: yhcR; 5'-nucleotidase: NagD.
- (R)-S-Lactoylglutathione <=> (R)-Lactate. (R)-S-Lactoylglutathione + H2O <=> Glutathione + (R)-Lactate (R01736, EC 3.1.2.6). Catalysed by hydroxyacylglutathione hydrolase: NCTC7448_02018.
- O-Acetyl-L-homoserine <=> L-Homoserine. Acetyl-CoA + L-Homoserine <=> CoA + O-Acetyl-L-homoserine (R01776, EC 2.3.1.31). Catalysed by homoserine O-acetyltransferase/O-succinyltransferase: MetX.
- O-Acetyl-L-homoserine <=> L-Homocysteine. O-Acetyl-L-homoserine + Thiosulfate + Thioredoxin + H+ <=> L-Homocysteine + Sulfite + Thioredoxin disulfide + Acetate (R02026). Catalysed by cystathionine gamma-synthase: metB; O-acetylhomoserine (thiol)-lyase: metZ.
- Nicotinamide-beta-riboside <=> Nicotinamide. Nicotinamide-beta-riboside + Orthophosphate <=> Nicotinamide + alpha-D-Ribose 1-phosphate (R02294, EC 2.4.2.1). Catalysed by purine-nucleoside phosphorylase: deoD.
- Nicotinamide-beta-riboside <=> Nicotinamide D-ribonucleotide. Nicotinamide D-ribonucleotide + H2O <=> Nicotinamide-beta-riboside + Orthophosphate (R02323, EC 3.1.3.5). Catalysed by 5'-nucleotidase: yhcR; 5'-nucleotidase: NagD.
- Nicotinamide D-ribonucleotide <=> NAD+. NAD+ + H2O <=> AMP + Nicotinamide D-ribonucleotide (R00103, EC 3.6.1.22). Catalysed by NAD+ diphosphatase: nudC.
- Nicotinamide D-ribonucleotide <=> NAD+. ATP + Nicotinamide D-ribonucleotide <=> Diphosphate + NAD+ (R00137, EC 2.7.7.18). Catalysed by nicotinate-nucleotide adenylyltransferase: nadD.
- Nicotinamide D-ribonucleotide <=> Nicotinate D-ribonucleotide. Nicotinamide D-ribonucleotide + H2O <=> Nicotinate D-ribonucleotide + Ammonia (R02322, EC 3.5.1.42). Catalysed by nicotinamide-nucleotide amidase: ygaD (NCTC7448_02103).
- Deoxyuridine <=> dUMP. dUMP + H2O <=> Deoxyuridine + Orthophosphate (R02102, EC 3.1.3.5). Catalysed by 5'-nucleotidase: yhcR; 5'-nucleotidase: NagD.
- Deoxyuridine <=> Uracil. Deoxyuridine + Orthophosphate <=> Uracil + 2-Deoxy-D-ribose 1-phosphate (R02484, EC 2.4.2.1). Catalysed by purine-nucleoside phosphorylase: deoD.
- beta-D-Fructose 6-phosphate <=> alpha-D-Glucose 6-phosphate. alpha-D-Glucose 6-phosphate <=> beta-D-Fructose 6-phosphate (R02740, EC 5.3.1.9). Catalysed by glucose-6-phosphate isomerase: pgi.
- 2-Deoxy-D-ribose 5-phosphate <=> D-Glyceraldehyde 3-phosphate. 2-Deoxy-D-ribose 5-phosphate <=> D-Glyceraldehyde 3-phosphate + Acetaldehyde (R01066, EC 4.1.2.4). Catalysed by deoxyribose-phosphate aldolase: deoC (NCTC7448_00225).
- 2-Deoxy-D-ribose 5-phosphate <=> Deoxyribose. 2-Deoxy-D-ribose 5-phosphate + ADP <=> Deoxyribose + ATP (R02750, EC 2.7.1.15). Catalysed by ribokinase: RbsK2.
- UDP-N-acetylmuramoyl-L-alanine <=> UDP-N-acetylmuramoyl-L-alanyl-D-glutamate. ATP + UDP-N-acetylmuramoyl-L-alanine + D-Glutamate <=> ADP + Orthophosphate + UDP-N-acetylmuramoyl-L-alanyl-D-glutamate (R02783, EC 6.3.2.9). Catalysed by UDP-N-acetylmuramoylalanine--D-glutamate ligase: murD (NCTC7448_00011).
- UDP-N-acetylmuramoyl-L-alanyl-gamma-D-glutamyl-L-lysine <=> UDPMurNAc(oyl-L-Ala-D-gamma-Glu-L-Lys-D-Ala-D-Ala). ATP + UDP-N-acetylmuramoyl-L-alanyl-gamma-D-glutamyl-L-lysine + D-Alanyl-D-alanine <=> ADP + Orthophosphate + UDPMurNAc(oyl-L-Ala-D-gamma-Glu-L-Lys-D-Ala-D-Ala) (R04573, EC 6.3.2.10). Catalysed by UDP-N-acetylmuramoyl-tripeptide--D-alanyl-D-alanine ligase: MurF.
- UDPMurNAc(oyl-L-Ala-D-gamma-Glu-L-Lys-D-Ala-D-Ala) <=> MurAc(oyl-L-Ala-D-gamma-Glu-L-Lys-D-Ala-D-Ala)-diphospho-undecaprenol. UDPMurNAc(oyl-L-Ala-D-gamma-Glu-L-Lys-D-Ala-D-Ala) + di-trans,poly-cis-Undecaprenyl phosphate <=> UMP + MurAc(oyl-L-Ala-D-gamma-Glu-L-Lys-D-Ala-D-Ala)-diphospho-undecaprenol (R05629, EC 2.7.8.13). Catalysed by phospho-N-acetylmuramoyl-pentapeptide-transferase: mraY.
- MurAc(oyl-L-Ala-D-gamma-Glu-L-Lys-D-Ala-D-Ala)-diphospho-undecaprenol <=> Undecaprenyl-diphospho-N-acetylmuramoyl-(N-acetylglucosamine)-L-alanyl-gamma-D-glutamyl-L-lysyl-D-alanyl-D-alanine. MurAc(oyl-L-Ala-D-gamma-Glu-L-Lys-D-Ala-D-Ala)-diphospho-undecaprenol + UDP-N-acetyl-alpha-D-glucosamine <=> Undecaprenyl-diphospho-N-acetylmuramoyl-(N-acetylglucosamine)-L-alanyl-gamma-D-glutamyl-L-lysyl-D-alanyl-D-alanine + UDP (R05662, EC 2.4.1.227). Catalysed by UDP-N-acetylglucosamine--N-acetylmuramyl-(pentapeptide) pyrophosphoryl-undecaprenol N-acetylglucosamine transferase: murG.
- Undecaprenyl-diphospho-N-acetylmuramoyl-(N-acetylglucosamine)-L-alanyl-gamma-D-glutamyl-L-lysyl-D-alanyl-D-alanine <=> Undecaprenyl-diphospho-N-acetylmuramoyl-(N-acetylglucosamine)-L-alanyl-D-isoglutaminyl-L-lysyl-D-alanyl-D-alanine. ATP + Undecaprenyl-diphospho-N-acetylmuramoyl-(N-acetylglucosamine)-L-alanyl-gamma-D-glutamyl-L-lysyl-D-alanyl-D-alanine + Ammonia <=> ADP + Orthophosphate + Undecaprenyl-diphospho-N-acetylmuramoyl-(N-acetylglucosamine)-L-alanyl-D-isoglutaminyl-L-lysyl-D-alanyl-D-alanine (R05030, EC 6.3.5.13). Catalysed by lipid II isoglutaminyl synthase (glutamine-hydrolysing): CobQ (NCTC7448_00976); lipid II isoglutaminyl synthase (glutamine-hydrolysing): NCTC7448_00977.
- XTP <=> Xanthosine 5'-phosphate. XTP + H2O <=> Xanthosine 5'-phosphate + Diphosphate (R02720, EC 3.6.1.66). Catalysed by XTP/dITP diphosphohydrolase: rdgB.
- Pantetheine <=> Pantetheine 4'-phosphate. ATP + Pantetheine <=> ADP + Pantetheine 4'-phosphate (R02971, EC 2.7.1.33). Catalysed by type I pantothenate kinase: coaA.
- 3-Mercaptolactate <=> Mercaptopyruvate. 3-Mercaptolactate + NAD+ <=> Mercaptopyruvate + NADH + H+ (R03104, EC 1.1.1.27). Catalysed by L-lactate dehydrogenase: ldh.
- UDP-N-acetylmuramoyl-L-alanine <=> UDP-N-acetylmuramate. ATP + UDP-N-acetylmuramate + L-Alanine <=> ADP + Orthophosphate + UDP-N-acetylmuramoyl-L-alanine (R03193, EC 6.3.2.8). Catalysed by UDP-N-acetylmuramate--alanine ligase: murC (NCTC7448_00008).
- O-Acetyl-L-homoserine <=> L-Cystathionine. O-Acetyl-L-homoserine + L-Cysteine <=> L-Cystathionine + Acetate (R03217, EC 2.5.1.48). Catalysed by cystathionine gamma-synthase: metB.
- 2-Carboxy-2,5-dihydro-5-oxofuran-2-acetate <=> 3-Carboxy-cis,cis-muconate (R03307, EC 5.5.1.2). Catalysed by 3-carboxy-cis,cis-muconate cycloisomerase: PcaB2 (NCTC7448_00401).
- Carbamate <=> Carbamoyl phosphate. ATP + Carbamate <=> ADP + Carbamoyl phosphate (R01395, EC 6.3.5.5). Catalysed by carbamoyl-phosphate synthase large subunit: carB; carbamoyl-phosphate synthase small subunit: carA.
- D-Allose 6-phosphate <=> D-Allulose 6-phosphate (R09030, EC 5.3.1.6). Catalysed by ribose 5-phosphate isomerase B: rpiB.
- L-Selenocysteine <=> L-Alanine + Hydrogen selenide. L-Selenocysteine + Reduced acceptor <=> Hydrogen selenide + L-Alanine + Acceptor (R03599, EC 4.4.1.16). Catalysed by cysteine desulfurase / selenocysteine lyase: csd (NCTC7448_01950).
- Selenophosphoric acid <=> L-Selenocysteinyl-tRNA(Sec). L-Seryl-tRNA(Sec) + Selenophosphoric acid <=> L-Selenocysteinyl-tRNA(Sec) + Orthophosphate (R08219, EC 2.9.1.1). Catalysed by L-seryl-tRNA(Ser) seleniumtransferase: selA (NCTC7448_01629).
- Phylloquinone <=> Phylloquinol. Phylloquinone + NADH + H+ <=> Phylloquinol + NAD+ (R03816, EC 1.6.5.2). Catalysed by NAD(P)H dehydrogenase (quinone): qorB.
- Glutaminyl-tRNA <=> L-Glutamyl-tRNA(Gln). Glutaminyl-tRNA + L-Glutamate + Orthophosphate + ADP <=> L-Glutamyl-tRNA(Gln) + L-Glutamine + ATP + H2O (R03905, EC 6.3.5.7). Catalysed by aspartyl-tRNA(Asn)/glutamyl-tRNA(Gln) amidotransferase subunit A: gatA (NCTC7448_01742); aspartyl-tRNA(Asn)/glutamyl-tRNA(Gln) amidotransferase subunit B: gatB (NCTC7448_01746); aspartyl-tRNA(Asn)/glutamyl-tRNA(Gln) amidotransferase subunit C: gatC (NCTC7448_01741).
- 3-Hydroxyisovaleryl-CoA <=> 3-Methylcrotonyl-CoA. 3-Hydroxyisovaleryl-CoA <=> 3-Methylcrotonyl-CoA + H2O (R04137, EC 4.2.1.17). Catalysed by enoyl-CoA hydratase: echA1.
- (2S,3S)-3-Hydroxy-2-methylbutanoyl-CoA <=> 2-Methylbut-2-enoyl-CoA. (2S,3S)-3-Hydroxy-2-methylbutanoyl-CoA <=> 2-Methylbut-2-enoyl-CoA + H2O (R04204, EC 4.2.1.17). Catalysed by enoyl-CoA hydratase: echA1.
- L-Selenocysteine <=> L-Selenocystathionine. O-Phosphorylhomoserine + L-Selenocysteine <=> L-Selenocystathionine + Orthophosphate (R04944, EC 2.5.1.48). Catalysed by cystathionine gamma-synthase: metB.
- L-Selenocystathionine <=> Selenohomocysteine. L-Selenocystathionine + H2O <=> Selenohomocysteine + Ammonia + Pyruvate (R04941, EC 4.4.1.13). Catalysed by cysteine-S-conjugate beta-lyase: patB.
- Selenohomocysteine <=> L-Selenomethionine. Selenohomocysteine + 5-Methyltetrahydropteroyltri-L-glutamate <=> L-Selenomethionine + Tetrahydropteroyltri-L-glutamate (R09365, EC 2.1.1.14). Catalysed by 5-methyltetrahydropteroyltriglutamate--homocysteine methyltransferase: metE_1, metE_2, xecA1.
- L-Selenomethionine <=> Selenomethionyl-tRNA(Met). ATP + L-Selenomethionine + tRNA(Met) <=> AMP + Diphosphate + Selenomethionyl-tRNA(Met) (R04773, EC 6.1.1.10). Catalysed by methionyl-tRNA synthetase: metS (NCTC7448_01518).
- L-Selenocysteine <=> L-Selenocystathionine. O-Succinyl-L-homoserine + L-Selenocysteine <=> L-Selenocystathionine + Succinate (R04946, EC 2.5.1.48). Catalysed by cystathionine gamma-synthase: metB.
- D-Urobilinogen <=> Bilirubin beta-diglucuronide. Bilirubin beta-diglucuronide + 2 H2O + 3 Reduced acceptor <=> D-Urobilinogen + 2 D-Glucuronate + 3 Acceptor (R04979, EC 3.2.1.31). Catalysed by beta-glucuronidase: uidA.
- 4-Chlorocatechol <=> 5-Chloro-2-hydroxymuconic semialdehyde. 4-Chlorocatechol + Oxygen <=> 5-Chloro-2-hydroxymuconic semialdehyde (R05406, EC 1.13.11.2). Catalysed by catechol 2,3-dioxygenase: catE.
- (R)-Lipoate <=> Lipoyl-AMP. ATP + (R)-Lipoate <=> Diphosphate + Lipoyl-AMP (R07770, EC 6.3.1.20). Catalysed by lipoate---protein ligase: lplA.
- Linamarin <=> Acetone cyanohydrin. Linamarin + H2O <=> Acetone cyanohydrin + beta-D-Glucose (R10040, EC 3.2.1.21). Catalysed by beta-glucosidase: bglX.
- (S)-2-Aminobutanoate <=> 2-Oxobutanoate. (S)-2-Aminobutanoate + 2-Oxoglutarate <=> 2-Oxobutanoate + L-Glutamate (R10991, EC 2.6.1.42). Catalysed by branched-chain amino acid aminotransferase: ilvE.
- (R)-Lipoate <=> Enzyme N6-(lipoyl)lysine. ATP + (R)-Lipoate + [Lipoyl-carrier protein]-L-lysine <=> Protein N6-(lipoyl)lysine + AMP + Diphosphate (R11143, EC 6.3.1.20). Catalysed by lipoate---protein ligase: lplA.
- (R)-Lipoate <=> Lipoylprotein. ATP + (R)-Lipoate + Glycine cleavage system H <=> Lipoylprotein + AMP + Diphosphate (R12433, EC 6.3.1.20). Catalysed by lipoate---protein ligase: lplA.
- Dihydrolipoate <=> Dihydrolipoyl-AMP. ATP + Dihydrolipoate <=> Dihydrolipoyl-AMP + Diphosphate (R12434). Catalysed by lipoate---protein ligase: lplA.
- Daidzin <=> Daidzein. Daidzin + H2O <=> Daidzein + beta-D-Glucose (R13051, EC 3.2.1.21). Catalysed by beta-glucosidase: bglX.

## Other genes on the map
- atpB (NCTC7448_01713): ATP synthase F0F1 subunit A [K02108]
- atpF (NCTC7448_01715): F0F1 ATP synthase subunit B [K02109]
- atpE (NCTC7448_01714): ATP synthase F0F1 subunit C [K02110]
- atpA (NCTC7448_01717): F0F1 ATP synthase subunit alpha [K02111; EC 7.1.2.2, 7.2.2.1]
- atpD (NCTC7448_01719): F0F1 ATP synthase subunit beta [K02112; EC 7.1.2.2, 7.2.2.1]
- atpH (NCTC7448_01716): F0F1 ATP synthase subunit delta [K02113]
- atpC (NCTC7448_01720): F0F1 ATP synthase subunit epsilon [K02114]
- atpG (NCTC7448_01718): F0F1 ATP synthase subunit gamma [K02115]
- ctaD (NCTC7448_00331): Cytochrome C oxidase polypeptide I [K02274; EC 7.1.1.9]
- ctaC (NCTC7448_00042): cytochrome c oxidase subunit II [K02275; EC 7.1.1.9]
- ctaE (NCTC7448_00040): cytochrome c oxidase subunit III [K02276; EC 7.1.1.9]
- nagB (NCTC7448_00432): glucosamine-6-phosphate isomerase [K02564; EC 3.5.99.6]
- penA (NCTC7448_00015): penicillin-binding protein [K03587; EC 3.4.16.4]
- NCTC7448_01891: NADH dehydrogenase [K03885; EC 1.6.5.9]
- qcrC (NCTC7448_00039): cytochrome c oxidase subunit I [K03889; EC 7.1.1.8]
- aioB (NCTC7448_00038): ubiquinol-cytochrome C reductase iron-sulfur subunit [K03890; EC 7.1.1.8]
- qcrB (NCTC7448_00037): ubiquinol-cytochrome c reductase cytochrome b subunit [K03891; EC 7.1.1.8]
- pbpA (NCTC7448_00847): penicillin-binding protein 2 [K05364]
- dacB (NCTC7448_00459): D-alanyl-D-alanine carboxypeptidase [K07259; EC 3.4.16.4, 3.4.21.-]
- aftA (NCTC7448_00915): arabinofuranosyl transferase A [K13686; EC 2.4.2.46]
- AftB (NCTC7448_00623): arabinofuranosyltransferase [K13687; EC 2.4.2.-]
- ctaF (NCTC7448_00041): cytochrome C oxidase subunit [K27109; EC 7.1.1.9]
- lytR_2 (NCTC7448_01372): Transcriptional regulator lytR [K27775]

Name of this pathway: Metabolic pathways - Corynebacterium renale
KEGG pathway crl01100

## Modules complete in this genome
- Lysine biosynthesis, DAP dehydrogenase pathway, aspartate => lysine (M00526)
- Valine/isoleucine biosynthesis, pyruvate => valine / 2-oxobutanoate => isoleucine (M00019)
- Serine biosynthesis, glycerate-3P => serine (M00020)
- Cysteine biosynthesis, serine => cysteine (M00021)
- Tryptophan biosynthesis, chorismate => tryptophan (M00023)
- Tetrahydrofolate biosynthesis, GTP => THF (M00126)
- C10-C20 isoprenoid biosynthesis, bacteria (M00364)
- C10-C20 isoprenoid biosynthesis, archaea (M00365)
- Histidine biosynthesis, PRPP => histidine (M00026)
- Ornithine biosynthesis, glutamate => ornithine (M00028)
- De novo purine biosynthesis, PRPP + glutamine => IMP (M00048)
- Adenine ribonucleotide biosynthesis, IMP => ADP,ATP (M00049)
- Guanine ribonucleotide biosynthesis, IMP => GDP,GTP (M00050)
- Deoxyribonucleotide biosynthesis, ADP/GDP/CDP/UDP => dATP/dGTP/dCTP/dUTP (M00053)
- beta-Oxidation, acyl-CoA synthesis (M00086)
- Citrate cycle, first carbon oxidation, oxaloacetate => 2-oxoglutarate (M00010)
- Citrate cycle, second carbon oxidation, 2-oxoglutarate => oxaloacetate (M00011)
- Glycolysis, core module involving three-carbon compounds (M00002)
- Gluconeogenesis, oxaloacetate => fructose-6P (M00003)
- Pentose phosphate pathway (Pentose phosphate cycle) (M00004)
- PRPP biosynthesis, ribose-5P => PRPP (M00005)
- Pentose phosphate pathway, oxidative phase, glucose-6P => ribulose-5P (M00006)
- Glycolysis (Embden-Meyerhof pathway), glucose => pyruvate (M00001)
- NAD biosynthesis, aspartate => quinolinate => NAD (M00115)
- Pentose phosphate pathway, non-oxidative phase, fructose-6P => ribose-5P (M00007)
- Citrate cycle (TCA cycle, Krebs cycle) (M00009)
- Proline biosynthesis, glutamate => proline (M00015)
- Methionine biosynthesis, aspartate => homoserine => methionine (M00017)
- Threonine biosynthesis, aspartate => homoserine => threonine (M00018)
- Coenzyme A biosynthesis, pantothenate => CoA (M00120)
- C5 isoprenoid biosynthesis, non-mevalonate pathway (M00096)
- Cytochrome bc1 complex respiratory unit (M00151)
- Cytochrome c oxidase, prokaryotes (M00155)
- Isoleucine biosynthesis, threonine => 2-oxobutanoate => isoleucine (M00570)
- F-type ATPase, prokaryotes and chloroplasts (M00157)
- Phosphate acetyltransferase-acetate kinase pathway, acetyl-CoA => acetate (M00579)
- Leucine biosynthesis, 2-oxoisovalerate => 2-oxoisocaproate (M00432)
- Fatty acid biosynthesis, elongation (M00083)
- Pyruvate oxidation, pyruvate => acetyl-CoA (M00307)
- Arginine biosynthesis, ornithine => arginine (M00844)
- dTDP-L-Rha biosynthesis, Glc-1P => dTDP-L-Rha (M00793)
- Lipoic acid biosynthesis, plants and bacteria, octanoyl-ACP => dihydrolipoyl-E2/H (M00881)
- Pyrimidine deoxyribonucleotide biosynthesis, UDP => dTTP (M00938)
- Heme biosynthesis, bacteria, glutamyl-tRNA => coproporphyrin III => heme (M00926)
- UDP-GlcNAc biosynthesis, prokaryotes, Fru-6P => UDP-GlcNAc (M00909)
- UDP-MurNAc biosynthesis, Fru-6P => UDP-MurNAc (M00995)
- Galactofuranan biosynthesis, decaprenyl phosphate + UDP-GlcNAc (+ dTDP-Rha/UDP-Galf) => GL-5 (M00888)
- UDP-ManNAcA biosynthesis, UDP-GlcNAc => UDP-ManNAcA (M01014)
- UDP-Galf biosynthesis, UDP-Glc => UDP-Galf (M01004)
- GDP-Man biosynthesis, Fru-6P => GDP-Man (M01000)

## Related pathways
- Glycolysis / Gluconeogenesis; Citrate cycle (TCA cycle); Pentose phosphate pathway; Pentose and glucuronate interconversions; Fructose and mannose metabolism; Galactose metabolism; Ascorbate and aldarate metabolism; Fatty acid biosynthesis; Fatty acid degradation; Ubiquinone and other terpenoid-quinone biosynthesis; Oxidative phosphorylation; Arginine biosynthesis; Purine metabolism; Pyrimidine metabolism; Alanine, aspartate and glutamate metabolism; Glycine, serine and threonine metabolism; Monobactam biosynthesis; Cysteine and methionine metabolism; Valine, leucine and isoleucine degradation; Valine, leucine and isoleucine biosynthesis; Lysine biosynthesis; Lysine degradation; Arginine and proline metabolism; Carbapenem biosynthesis; Histidine metabolism; Tyrosine metabolism; Phenylalanine metabolism; Benzoate degradation; Tryptophan metabolism; Phenylalanine, tyrosine and tryptophan biosynthesis; Novobiocin biosynthesis; beta-Alanine metabolism; Taurine and hypotaurine metabolism; Selenocompound metabolism; Cyanoamino acid metabolism; D-Amino acid metabolism; Glutathione metabolism; Starch and sucrose metabolism; Other types of O-glycan biosynthesis; Mannose type O-glycan biosynthesis; Amino sugar and nucleotide sugar metabolism; Streptomycin biosynthesis; Polyketide sugar unit biosynthesis; Acarbose and validamycin biosynthesis; O-Antigen nucleotide sugar biosynthesis; O-Antigen repeat unit biosynthesis; Exopolysaccharide biosynthesis; Peptidoglycan biosynthesis; Teichoic acid biosynthesis; Glycerolipid metabolism; Inositol phosphate metabolism; Glycerophospholipid metabolism; Pyruvate metabolism; Xylene degradation; Aminobenzoate degradation; Glyoxylate and dicarboxylate metabolism; Nitrotoluene degradation; Propanoate metabolism; Styrene degradation; Butanoate metabolism; C5-Branched dibasic acid metabolism; One carbon pool by folate; Methane metabolism; Carbon fixation by Calvin cycle; Other carbon fixation pathways; Thiamine metabolism; Riboflavin metabolism; Vitamin B6 metabolism; Nicotinate and nicotinamide metabolism; Pantothenate and CoA biosynthesis; Biotin metabolism; Lipoic acid metabolism; Folate biosynthesis; Porphyrin metabolism; Terpenoid backbone biosynthesis; Carotenoid biosynthesis; Pinene, camphor and geraniol degradation; Nitrogen metabolism; Sulfur metabolism; Degradation of flavonoids; Biosynthesis of various plant secondary metabolites
